1391726.3 (emmamglass/Bacterial_Pathogens_GENRE_Database): Amino sugar and nucleotide sugar metabolism
Organism: Helicobacter pylori 26695-1
18 reactions and 13 genes.
The model file names no subsystems; reactions are grouped by the subsystem or pathway that their identifiers have in BiGG, VMH, KEGG or MetaCyc, so a group may be only a fragment of its pathway.
Identifiers like hpy:HP1418 are KEGG genes, often of other species, which seem to stand in for this genome's matching genes.

1. UDP-N-acetylmuramate:NADP+ oxidoreductase (rxn02285_c), EC 1.1.1.158, 1.3.1.98
   UDP-MurNAc + NADP ⇌ NADPH + H+ + UDP-N-acetylglucosamine enolpyruvate  (cytosol)
   Genes: hpy:HP1418

2. UDP-N-acetylmuramate:NADP+ oxidoreductase (rxn02284_c), EC 1.1.1.158, 1.3.1.98
   UDP-MurNAc + NAD ⇌ NADH + H+ + UDP-N-acetylglucosamine enolpyruvate  (cytosol)
   Genes: hpy:HP1418

3. [1,4-(N-Acetyl-beta-D-glucosaminyl)]n glycanohydrolase (rxn06152_c), EC 3.2.1.14
   H2O ⇌ N-Acetyl-D-glucosaminide  (cytosol)
   Genes: roc:HF520_08005

4. [1,4-(N-Acetyl-beta-D-glucosaminyl)]n glycanohydrolase (rxn15160_c), EC 3.2.1.14
   H2O → N-Acetyl-beta-D-glucosamine  (cytosol)
   Genes: roc:HF520_08005

5. chitobiose N-acetylglucosaminohydrolase (rxn15005_c), EC 3.2.1.52
   Chitobiose + H2O ⇌ 2 N-Acetyl-beta-D-glucosamine  (cytosol)
   Genes: gdj:Gdia_1396

6. CTP:N-acetylneuraminate cytidylyltransferase (rxn15146_c), EC 2.7.7.43
   5-acetamido-3,5-dideoxy-D-glycero-beta-D-galacto-non-2-ulopyranosonate + CTP → CMP-N-acetylneuraminate + PPi + H+  (cytosol)
   Genes: cje:Cj1143

7. Ctp:N-Glycoloylneuraminate Cytidylyltransferase (rxn02943_c), EC 2.7.7.43
   NeuNGc + CTP → CMP-NeuNGc + PPi + H+  (cytosol)
   Genes: cje:Cj1143

8. CDP-4-dehydro-3,6-dideoxy-D-glucose:NAD+ 3-oxydoreductase (rxn02432_c), EC 1.17.1.1
   CDP-4-dehydro-3,6-dideoxy-D-glucose + H2O + NAD ⇌ CDP-4-dehydro-6-deoxy-D-glucose + NADH + H+  (cytosol)
   Genes: app:CAP2UW1_1324

9. CDP-4-dehydro-3,6-dideoxy-D-glucose:NADP+ 3-oxydoreductase (rxn02433_c), EC 1.17.1.1
   H2O + NADP + CDP-4-dehydro-3,6-dideoxy-D-glucose ⇌ NADPH + H+ + CDP-4-dehydro-6-deoxy-D-glucose  (cytosol)
   Genes: app:CAP2UW1_1324

10. UDP-2,4-bis(acetamido)-2,4,6-trideoxy-beta-L-altropyranose hydrolase (rxn16675_c), EC 3.6.1.57
   UDP-2,4-bis(acetamido)-2,4,6-trideoxy-beta-L-altropyranose + H2O ⇌ 2,4-Bis(acetamido)-2,4,6-trideoxy-beta-L-altropyranose + UDP  (cytosol)
   Genes: heo:C694_01650

11. phosphoenolpyruvate:2,4-bis(acetylamino)-2,4,6-trideoxy-beta-L-altropyranose transferase (phosphate-hydrolysing, 2,7-acetylamino-transfering, 2-carboxy-2-oxoethyl-forming) (rxn16682_c), EC 2.5.1.97
   2,4-Bis(acetamido)-2,4,6-trideoxy-beta-L-altropyranose + H2O + Phosphoenolpyruvate → 5,7-Bis(acetylamino)-3,5,7,9-tetradeoxy-L-glycero-alpha-L-manno-2-nonulopyranosonic acid + Phosphate  (cytosol)
   Genes: hpy:HP0178

12. CTP:pseudaminate cytidylyltransferase (rxn16684_c), EC 2.7.7.81
   CTP + 5,7-Bis(acetylamino)-3,5,7,9-tetradeoxy-L-glycero-alpha-L-manno-2-nonulopyranosonic acid → CMP-5,7-diacetamido-3,5,7,9-tetradeoxy-L-glycero-alpha-L-manno-non-2-ulopyranosonate + PPi + H+  (cytosol)
   Genes: hpyb:HPOKI102_01940

13. Udp-4-Amino-4,6-Dideoxy-N-Acetyl-Beta-L-Altrosamine:2-Oxoglutarate Aminotransferase (rxn16666_c), EC 2.6.1.92
   UDP-2-acetamido-4-amino-2,4,6-trideoxy-beta-L-altrose + 2-Oxoglutarate ⇌ L-Glutamate + UDP-2-acetamido-2,6-dideoxy-beta-L-arabino-4-hexulose  (cytosol)
   Genes: hpy:HP0366

14. Phosphoglucosamine Mutase (rxn32450_c), EC 5.4.2.10
   D-Glucosamine phosphate ⇌ D-Glucosamine1-phosphate  (cytosol)
   Genes: hpy:HP0075

15. Glucosamine-1-Phosphate N-Acetyltransferase (rxn30020_c), EC 2.3.1.157
   D-Glucosamine1-phosphate + Acetyl-CoA → CoA + H+ + N-Acetyl-D-glucosamine1-phosphate  (cytosol)
   Genes: hpy:HP0683

16. Udp-N-Acetylglucosamine Diphosphorylase (rxn30068_c), EC 2.7.7.23
   UTP + N-Acetyl-D-glucosamine1-phosphate ⇌ PPi + UDP-N-acetylglucosamine  (cytosol)
   Genes: hpy:HP0683

17. Phosphoenolpyruvate:Udp-N-Acetyl-D-Glucosamine 1-Carboxyvinyl-Transferase (rxn00461_c), EC 2.5.1.7
   UDP-N-acetylglucosamine + Phosphoenolpyruvate → UDP-N-acetylglucosamine enolpyruvate + Phosphate  (cytosol)
   Genes: hpy:HP0648

18. Udp-N-Acetylglucosamine Hydro-Lyase (Inverting; Udp-2-Acetamido-2,6-Dideoxy-Beta-L-Arabino-Hexos-4-Ulose-Forming) (rxn16543_c), EC 4.2.1.115
   UDP-N-acetylglucosamine → UDP-2-acetamido-2,6-dideoxy-beta-L-arabino-4-hexulose + H2O  (cytosol)
   Genes: hpy:HP0840

Genes: hpy:HP0648, hpy:HP0840, hpy:HP0683, hpy:HP1418, roc:HF520_08005, cje:Cj1143, gdj:Gdia_1396, app:CAP2UW1_1324, hpy:HP0178, heo:C694_01650, hpy:HP0366, hpy:HP0075, hpyb:HPOKI102_01940